P1_A12 (Mvgnu/glyclact): Nucleotides
Organism: an organism or community that the file does not name
3 reactions.
The model file names no subsystems; reactions are grouped by the subsystem or pathway that their identifiers have in BiGG, VMH, KEGG or MetaCyc, so a group may be only a fragment of its pathway.

- ADPglucose + H2O → AMP + D-Glucose 1-phosphate + 2 H+ in the cytosol. ADPglucose diphosphatase (EC 3.6.1.13, 3.6.1.21, 3.6.1.9), no gene assigned.
- CMP + CTP ⇌ 2 CDP in the cytosol. Adenylate kinase, no gene assigned.
- ATP + DIDP; 2'-deoxyinosine-5'-diphosphate(3-) ⇌ ADP + DITP(4-) in the cytosol. Nucleoside-diphosphate kinase (ATP dIDP) (EC 2.7.4.6), no gene assigned.